Pathway: Metabolic pathways - Populus euphratica (Euphrates poplar) (part 2 of 14)
KEGG pathway peu01100
Organism: Populus euphratica (Euphrates poplar) (Eukaryotes > Plants > Eudicots > Willow family)
The steps and any description are KEGG's general ones. This genome's genes are matched to them by orthology.

N-glycan precursor biosynthesis (module M00055, complete in this genome):
6. (GlcNAc)2 (Man)3 (PP-Dol)1 <=> (GlcNAc)2 (Man)4 (PP-Dol)1. G00005 + GDP-D-mannose <=> G10526 + GDP (R06127, EC 2.4.1.131). Catalysed by alpha-1,2-mannosyltransferase: LEW3 (105139446).
7. (GlcNAc)2 (Man)4 (PP-Dol)1 <=> (GlcNAc)2 (Man)5 (PP-Dol)1. G10526 + GDP-D-mannose <=> G00006 + GDP (R06128, EC 2.4.1.131). Catalysed by alpha-1,2-mannosyltransferase: LEW3.
8. (GlcNAc)2 (Man)5 (PP-Dol)1 <=> (GlcNAc)2 (Man)6 (PP-Dol)1. Dolichyl phosphate D-mannose + G00006 <=> Dolichyl phosphate + G10595 (R06258, EC 2.4.1.258). Catalysed by alpha-1,3-mannosyltransferase: ALG3 (105132014).
9. (GlcNAc)2 (Man)6 (PP-Dol)1 <=> (GlcNAc)2 (Man)7 (PP-Dol)1. Dolichyl phosphate D-mannose + G10595 <=> Dolichyl phosphate + G10596 (R06259, EC 2.4.1.259). Catalysed by alpha-1,2-mannosyltransferase: 105119320, EBS3 (105129275).
10. (GlcNAc)2 (Man)7 (PP-Dol)1 <=> (GlcNAc)2 (Man)8 (PP-Dol)1. Dolichyl phosphate D-mannose + G10596 <=> Dolichyl phosphate + G10597 (R06260, EC 2.4.1.260). Catalysed by alpha-1,6-mannosyltransferase: ALG12 (105120738).
11. (GlcNAc)2 (Man)8 (PP-Dol)1 <=> (GlcNAc)2 (Man)9 (PP-Dol)1. Dolichyl phosphate D-mannose + G10597 <=> Dolichyl phosphate + G00007 (R06261, EC 2.4.1.261). Catalysed by alpha-1,2-mannosyltransferase: 105119320, EBS3.
12. From the substrate of step 1: Dolichyl phosphate <=> Dolichyl beta-D-glucosyl phosphate. UDP-glucose + Dolichyl phosphate <=> UDP + Dolichyl beta-D-glucosyl phosphate (R01005, EC 2.4.1.117). Catalysed by dolichyl-phosphate beta-glucosyltransferase: 105120169, 105127550, 105129101.
13. Dolichyl beta-D-glucosyl phosphate + (GlcNAc)2 (Man)9 (PP-Dol)1 <=> (Glc)1 (GlcNAc)2 (Man)9 (PP-Dol)1. Dolichyl D-glucosyl phosphate + G00007 <=> Dolichyl phosphate + G10598 (R06262, EC 2.4.1.267). Catalysed by alpha-1,3-glucosyltransferase: 105132989.
14. (Glc)1 (GlcNAc)2 (Man)9 (PP-Dol)1 <=> (Glc)2 (GlcNAc)2 (Man)9 (PP-Dol)1. Dolichyl D-glucosyl phosphate + G10598 <=> Dolichyl phosphate + G10599 (R06263, EC 2.4.1.265). Catalysed by alpha-1,3-glucosyltransferase: 105131488.
15. (Glc)2 (GlcNAc)2 (Man)9 (PP-Dol)1 <=> (Glc)3 (GlcNAc)2 (Man)9 (PP-Dol)1. Dolichyl D-glucosyl phosphate + G10599 <=> Dolichyl phosphate + G00008 (R06264, EC 2.4.1.256). Catalysed by alpha-1,2-glucosyltransferase: ALG10 (105122465).

Reductive pentose phosphate cycle (Calvin cycle) (module M00165, complete in this genome):
1. CO2 + D-Ribulose 1,5-bisphosphate <=> 3-Phospho-D-glycerate. D-Ribulose 1,5-bisphosphate + CO2 + H2O <=> 2 3-Phospho-D-glycerate (R00024, EC 4.1.1.39). Catalysed by ribulose-bisphosphate carboxylase large chain: 105121653, rbcL (20160452); ribulose-bisphosphate carboxylase small chain: 105119284, 105123372, 105132993, 105139274.
2. 3-Phospho-D-glycerate <=> 3-Phospho-D-glyceroyl phosphate. ATP + 3-Phospho-D-glycerate <=> ADP + 3-Phospho-D-glyceroyl phosphate (R01512, EC 2.7.2.3). Catalysed by phosphoglycerate kinase: 105117793, 105117801, 105119970, 105120069, 105129720.
3. 3-Phospho-D-glyceroyl phosphate <=> D-Glyceraldehyde 3-phosphate. D-Glyceraldehyde 3-phosphate + Orthophosphate + NAD+ <=> 3-Phospho-D-glyceroyl phosphate + NADH + H+ (R01061, EC 1.2.1.12). Catalysed by glyceraldehyde 3-phosphate dehydrogenase (phosphorylating): 105117879, GAPCP-2 (105119788), 105119805, 105125366, 105137505, 105140173. Alternatively: D-Glyceraldehyde 3-phosphate + Orthophosphate + NADP+ <=> 3-Phospho-D-glyceroyl phosphate + NADPH + H+ (R01063, EC 1.2.1.13). Catalysed by glyceraldehyde-3-phosphate dehydrogenase (NADP+) (phosphorylating): 105110306, 105132106, 105132825, 105137219.
4. D-Glyceraldehyde 3-phosphate <=> Glycerone phosphate (R01015, EC 5.3.1.1). Catalysed by triosephosphate isomerase (TIM): 105127555, 105129687, 105133156, 105134517, 105138347, 105141298.
5. D-Glyceraldehyde 3-phosphate + Glycerone phosphate <=> D-Fructose 1,6-bisphosphate. D-Fructose 1,6-bisphosphate <=> Glycerone phosphate + D-Glyceraldehyde 3-phosphate (R01068, EC 4.1.2.13). Catalysed by fructose-bisphosphate aldolase, class I: 105107922, 105124443, 105134479, 105134884, 105135520, 105136255, 105139261, FBA1 (105141749), 105142818.
6. D-Fructose 1,6-bisphosphate <=> D-Fructose 6-phosphate. D-Fructose 1,6-bisphosphate + H2O <=> D-Fructose 6-phosphate + Orthophosphate (R00762, EC 3.1.3.11). Catalysed by fructose-1,6-bisphosphatase I: 105113510, 105114339, 105117110, 105138610, 105139464.
7. D-Fructose 6-phosphate + D-Glyceraldehyde 3-phosphate <=> D-Erythrose 4-phosphate + D-Xylulose 5-phosphate (R01067, EC 2.2.1.1). Catalysed by transketolase: 105120798, 105132364, 105137116.
8. D-Erythrose 4-phosphate + Glycerone phosphate <=> Sedoheptulose 1,7-bisphosphate. Sedoheptulose 1,7-bisphosphate <=> Glycerone phosphate + D-Erythrose 4-phosphate (R01829, EC 4.1.2.13). Catalysed by fructose-bisphosphate aldolase, class I: 105107922, 105124443, 105134479, 105134884, 105135520, 105136255, 105139261, FBA1, 105142818.
9. From the product of step 7: D-Erythrose 4-phosphate + D-Fructose 6-phosphate <=> Sedoheptulose 7-phosphate + D-Glyceraldehyde 3-phosphate. Sedoheptulose 7-phosphate + D-Glyceraldehyde 3-phosphate <=> D-Erythrose 4-phosphate + D-Fructose 6-phosphate (R08575, EC 2.2.1.2). Catalysed by transaldolase: 105121364, 105123107, 105133779.
10. From the product of step 8: Sedoheptulose 1,7-bisphosphate <=> Sedoheptulose 7-phosphate. Sedoheptulose 1,7-bisphosphate + H2O <=> Sedoheptulose 7-phosphate + Orthophosphate (R01845, EC 3.1.3.37). Catalysed by sedoheptulose-bisphosphatase: 105133633.
11. Sedoheptulose 7-phosphate + D-Glyceraldehyde 3-phosphate <=> D-Ribose 5-phosphate + D-Xylulose 5-phosphate (R01641, EC 2.2.1.1). Catalysed by transketolase: 105120798, 105132364, 105137116.
12. D-Ribose 5-phosphate <=> D-Ribulose 5-phosphate (R01056, EC 5.3.1.6). Catalysed by ribose 5-phosphate isomerase A: 105110811, 105111918, 105124634, 105127592, 105127593, EMB3119 (105131246), 105132973, 105135496, 105136785.
13. From the product of step 11: D-Xylulose 5-phosphate <=> D-Ribulose 5-phosphate. D-Ribulose 5-phosphate <=> D-Xylulose 5-phosphate (R01529, EC 5.1.3.1). Catalysed by ribulose-phosphate 3-epimerase: 105110563, RPE (105141609).
14. D-Ribulose 5-phosphate <=> D-Ribulose 1,5-bisphosphate. ATP + D-Ribulose 5-phosphate <=> ADP + D-Ribulose 1,5-bisphosphate (R01523, EC 2.7.1.19). Catalysed by phosphoribulokinase: 105121491, PRK (105128216).

Monolignol biosynthesis, phenylalanine/tyrosine => monolignol (module M00039, complete in this genome):
1. L-Phenylalanine <=> trans-Cinnamate. L-Phenylalanine <=> trans-Cinnamate + Ammonia (R00697, EC 4.3.1.24). Catalysed by phenylalanine ammonia-lyase: 105115311, 105130758, 105137114, 105137115, 105142552.
2. trans-Cinnamate <=> 4-Coumarate. trans-Cinnamate + [Reduced NADPH---hemoprotein reductase] + Oxygen <=> 4-Coumarate + [Oxidized NADPH---hemoprotein reductase] + H2O (R02253, EC 1.14.14.91). Catalysed by trans-cinnamate 4-monooxygenase: 105118872, 105120907, C4H (105123239), 105137660.
3. New starting compound: L-Tyrosine <=> 4-Coumarate. Reaction R00737. No gene is listed for this step.
4. 4-Coumarate <=> p-Coumaroyl-CoA. ATP + 4-Coumarate + CoA <=> AMP + Diphosphate + p-Coumaroyl-CoA (R01616, EC 6.2.1.12). Catalysed by 4-coumarate--CoA ligase: ACOS5 (105109211), 105110926, 4CL3 (105113098), 105120323, 105122873, 105123360, 105125357, 105128215, 105132690, 105134368, 105137489, 105139299, 105139450, 105139451, 105139452.
5. p-Coumaroyl-CoA <=> 4-Hydroxycinnamyl aldehyde. 4-Hydroxycinnamyl aldehyde + CoA + NADP+ <=> p-Coumaroyl-CoA + NADPH + H+ (R01615, EC 1.2.1.44). Catalysed by cinnamoyl-CoA reductase: 105119801, 105122930, 105132634, 105132742.
6. 4-Hydroxycinnamyl aldehyde <=> 4-Coumaryl alcohol. 4-Hydroxycinnamyl aldehyde + NADPH + H+ <=> 4-Coumaryl alcohol + NADP+ (R07437, EC 1.1.1.195). Catalysed by cinnamyl-alcohol dehydrogenase: 105108525, 105110879, 105115031, 105122802, 105129887, 105132927, 105136853, 105137298, 105140526; cinnamyl-alcohol dehydrogenase: 105109066, 105111709, 105112109, 105112111, 105112113, 105112114, 105112115, 105117856, 105117857, 105117858, 105120028, 105135894, 105135900, 105135901.
7. From the product of step 4: p-Coumaroyl-CoA <=> 4-Coumaroylshikimate. p-Coumaroyl-CoA + Shikimate <=> CoA + 4-Coumaroylshikimate (R02416, EC 2.3.1.133). Catalysed by shikimate O-hydroxycinnamoyltransferase: 105107802, 105108969, 105113952, 105115892, 105115893, 105118611, 105119631, SHT (105121160), 105121192, 105121198, 105122903, 105129281, 105130714, 105130715, 105130717, 105132658, 105134196, 105134197, 105134310, 105134821, 105137297, 105138032, 105138033.
8. 4-Coumaroylshikimate <=> 5-O-Caffeoylshikimic acid. 4-Coumaroylshikimate + [Reduced NADPH---hemoprotein reductase] + Oxygen <=> 5-O-Caffeoylshikimic acid + [Oxidized NADPH---hemoprotein reductase] + H2O (R06582, EC 1.14.14.96). Catalysed by 5-O-(4-coumaroyl)-D-quinate 3'-monooxygenase: 105136908, 105137345.
9. 5-O-Caffeoylshikimic acid <=> Caffeoyl-CoA. 5-O-Caffeoylshikimic acid + CoA <=> Caffeoyl-CoA + Shikimate (R07433, EC 2.3.1.133). Catalysed by shikimate O-hydroxycinnamoyltransferase: 105107802, 105108969, 105113952, 105115892, 105115893, 105118611, 105119631, SHT, 105121192, 105121198, 105122903, 105129281, 105130714, 105130715, 105130717, 105132658, 105134196, 105134197, 105134310, 105134821, 105137297, 105138032, 105138033.
10. Caffeoyl-CoA <=> Feruloyl-CoA. S-Adenosyl-L-methionine + Caffeoyl-CoA <=> S-Adenosyl-L-homocysteine + Feruloyl-CoA (R01942, EC 2.1.1.104). Catalysed by caffeoyl-CoA O-methyltransferase: 105107779, CCOAOMT1 (105108214), 105114140, 105123829, 105125580.
11. Feruloyl-CoA <=> Coniferyl aldehyde. Coniferyl aldehyde + CoA + NADP+ <=> Feruloyl-CoA + NADPH + H+ (R02193, EC 1.2.1.44). Catalysed by cinnamoyl-CoA reductase: 105119801, 105122930, 105132634, 105132742.
12. Coniferyl aldehyde <=> Coniferyl alcohol. Coniferyl alcohol + NADP+ <=> Coniferyl aldehyde + NADPH + H+ (R02593, EC 1.1.1.195). Catalysed by cinnamyl-alcohol dehydrogenase: 105108525, 105110879, 105115031, 105122802, 105129887, 105132927, 105136853, 105137298, 105140526; cinnamyl-alcohol dehydrogenase: 105109066, 105111709, 105112109, 105112111, 105112113, 105112114, 105112115, 105117856, 105117857, 105117858, 105120028, 105135894, 105135900, 105135901.
13. From the product of step 11: Coniferyl aldehyde <=> 5-Hydroxyconiferaldehyde. Coniferyl aldehyde + NADPH + H+ + Oxygen <=> 5-Hydroxyconiferaldehyde + NADP+ + H2O (R06572, EC 1.14.13.-). Catalysed by ferulate-5-hydroxylase: 105126668, 105128633, 105141794.
14. 5-Hydroxyconiferaldehyde <=> Sinapoyl aldehyde. 5-Hydroxyconiferaldehyde + S-Adenosyl-L-methionine <=> Sinapoyl aldehyde + S-Adenosyl-L-homocysteine (R06576, EC 2.1.1.68). Catalysed by caffeic acid 3-O-methyltransferase / acetylserotonin O-methyltransferase / flavone 3'-O-methyltransferase: 105110074, 105116664, 105126241, 105135039, 105135998, 105136006, 105136824, 105139125.
15. Sinapoyl aldehyde <=> Sinapyl alcohol. Sinapyl alcohol + NADP+ <=> Sinapoyl aldehyde + NADPH + H+ (R03918, EC 1.1.1.195). Catalysed by cinnamyl-alcohol dehydrogenase: 105108525, 105110879, 105115031, 105122802, 105129887, 105132927, 105136853, 105137298, 105140526; cinnamyl-alcohol dehydrogenase: 105109066, 105111709, 105112109, 105112111, 105112113, 105112114, 105112115, 105117856, 105117857, 105117858, 105120028, 105135894, 105135900, 105135901.

Tocopherol/tocotorienol biosynthesis, homogentisate + phytyl/geranylgeranyl-PP => tocopherol/tocotorienol (module M00112, complete in this genome):
1. Phytyl diphosphate + Homogentisate <=> 2-Methyl-6-phytylquinol. Phytyl diphosphate + Homogentisate <=> 2-Methyl-6-phytylquinol + Diphosphate + CO2 (R07500, EC 2.5.1.115). Catalysed by homogentisate phytyltransferase / homogentisate geranylgeranyltransferase: 105134140, 105139265.
2. 2-Methyl-6-phytylquinol <=> 2,3-Dimethyl-5-phytylquinol. 2-Methyl-6-phytylquinol + S-Adenosyl-L-methionine <=> 2,3-Dimethyl-5-phytylquinol + S-Adenosyl-L-homocysteine (R07501, EC 2.1.1.295). Catalysed by MPBQ/MSBQ methyltransferase: 105126799, 105127667, 105131376.
3. 2,3-Dimethyl-5-phytylquinol <=> gamma-Tocopherol (R07502, EC 5.5.1.24). Catalysed by tocopherol cyclase: VTE1 (105127155).
4. gamma-Tocopherol <=> alpha-Tocopherol. S-Adenosyl-L-methionine + gamma-Tocopherol <=> S-Adenosyl-L-homocysteine + alpha-Tocopherol (R07236, EC 2.1.1.95). Catalysed by tocopherol O-methyltransferase: G-TMT (105139626).
5. From the product of step 1: 2-Methyl-6-phytylquinol <=> delta-Tocopherol (R07503, EC 5.5.1.24). Catalysed by tocopherol cyclase: VTE1.
6. delta-Tocopherol <=> beta-Tocopherol. delta-Tocopherol + S-Adenosyl-L-methionine <=> beta-Tocopherol + S-Adenosyl-L-homocysteine (R07504, EC 2.1.1.95). Catalysed by tocopherol O-methyltransferase: G-TMT.
7. From the substrate of step 1: Geranylgeranyl diphosphate + Homogentisate <=> 6-Geranylgeranyl-2-methylbenzene-1,4-diol. Geranylgeranyl diphosphate + Homogentisate <=> Diphosphate + 6-Geranylgeranyl-2-methylbenzene-1,4-diol + CO2 (R10708, EC 2.5.1.116). Catalysed by homogentisate phytyltransferase / homogentisate geranylgeranyltransferase: 105134140, 105139265.
8. 6-Geranylgeranyl-2-methylbenzene-1,4-diol <=> 6-Geranylgeranyl-2,3-dimethylbenzene-1,4-diol. S-Adenosyl-L-methionine + 6-Geranylgeranyl-2-methylbenzene-1,4-diol <=> S-Adenosyl-L-homocysteine + 6-Geranylgeranyl-2,3-dimethylbenzene-1,4-diol (R10710, EC 2.1.1.295). Catalysed by MPBQ/MSBQ methyltransferase: 105126799, 105127667, 105131376.
9. 6-Geranylgeranyl-2,3-dimethylbenzene-1,4-diol <=> gamma-Tocotrienol. gamma-Tocotrienol <=> 6-Geranylgeranyl-2,3-dimethylbenzene-1,4-diol (R10624, EC 5.5.1.24). Catalysed by tocopherol cyclase: VTE1.
10. gamma-Tocotrienol <=> alpha-Tocotrienol. S-Adenosyl-L-methionine + gamma-Tocotrienol <=> S-Adenosyl-L-homocysteine + alpha-Tocotrienol (R10491, EC 2.1.1.95). Catalysed by tocopherol O-methyltransferase: G-TMT.
11. From the product of step 7: 6-Geranylgeranyl-2-methylbenzene-1,4-diol <=> delta-Tocotrienol. delta-Tocotrienol <=> 6-Geranylgeranyl-2-methylbenzene-1,4-diol (R10623, EC 5.5.1.24). Catalysed by tocopherol cyclase: VTE1.
12. delta-Tocotrienol <=> beta-Tocotrienol. S-Adenosyl-L-methionine + delta-Tocotrienol <=> S-Adenosyl-L-homocysteine + beta-Tocotrienol (R10492, EC 2.1.1.95). Catalysed by tocopherol O-methyltransferase: G-TMT.

Tetrahydrofolate biosynthesis, GTP => THF (module M00126, complete in this genome):
1. GTP <=> Formamidopyrimidine nucleoside triphosphate. GTP + H2O <=> Formamidopyrimidine nucleoside triphosphate (R00428, EC 3.5.4.16). Catalysed by GTP cyclohydrolase IA: 105125736.
2. Formamidopyrimidine nucleoside triphosphate <=> 2,5-Diaminopyrimidine nucleoside triphosphate. Formamidopyrimidine nucleoside triphosphate + H2O <=> 2,5-Diaminopyrimidine nucleoside triphosphate + Formate (R05046, EC 3.5.4.16). Catalysed by GTP cyclohydrolase IA: 105125736.
3. 2,5-Diaminopyrimidine nucleoside triphosphate <=> 2,5-Diamino-6-(5'-triphosphoryl-3',4'-trihydroxy-2'-oxopentyl)-amino-4-oxopyrimidine (R05048, EC 3.5.4.16). Catalysed by GTP cyclohydrolase IA: 105125736.
4. 2,5-Diamino-6-(5'-triphosphoryl-3',4'-trihydroxy-2'-oxopentyl)-amino-4-oxopyrimidine <=> 7,8-Dihydroneopterin 3'-triphosphate. 7,8-Dihydroneopterin 3'-triphosphate + H2O <=> 2,5-Diamino-6-(5'-triphosphoryl-3',4'-trihydroxy-2'-oxopentyl)-amino-4-oxopyrimidine (R04639, EC 3.5.4.16). Catalysed by GTP cyclohydrolase IA: 105125736.
5. 7,8-Dihydroneopterin 3'-triphosphate <=> Dihydroneopterin phosphate. Reaction R04638. No gene is listed for this step.
6. Dihydroneopterin phosphate <=> 7,8-Dihydroneopterin. Reaction R04621. No gene is listed for this step.
  Alternative to steps 5-6: 7,8-Dihydroneopterin 3'-triphosphate <=> 7,8-Dihydroneopterin. 7,8-Dihydroneopterin 3'-triphosphate + 3 H2O <=> 7,8-Dihydroneopterin + 3 Orthophosphate (R04620, EC 3.1.3.1). Catalysed by alkaline phosphatase D: 105137170.
7. 7,8-Dihydroneopterin <=> 6-(Hydroxymethyl)-7,8-dihydropterin. 7,8-Dihydroneopterin <=> Glycolaldehyde + 6-(Hydroxymethyl)-7,8-dihydropterin (R03504, EC 4.1.2.25). Catalysed by 7,8-dihydroneopterin aldolase/epimerase/oxygenase: 105138218.
8. 6-(Hydroxymethyl)-7,8-dihydropterin <=> 6-Hydroxymethyl-7,8-dihydropterin diphosphate. ATP + 6-(Hydroxymethyl)-7,8-dihydropterin <=> AMP + 6-Hydroxymethyl-7,8-dihydropterin diphosphate (R03503, EC 2.7.6.3). Catalysed by 2-amino-4-hydroxy-6-hydroxymethyldihydropteridine diphosphokinase / dihydropteroate synthase: 105121755.
9. From the product of step 7: 6-(Hydroxymethyl)-7,8-dihydropterin <=> Dihydropteroate. 6-(Hydroxymethyl)-7,8-dihydropterin + 4-Aminobenzoate <=> Dihydropteroate + H2O (R03066, EC 2.5.1.15). Catalysed by 2-amino-4-hydroxy-6-hydroxymethyldihydropteridine diphosphokinase / dihydropteroate synthase: 105121755.
10. From the product of step 8: 6-Hydroxymethyl-7,8-dihydropterin diphosphate <=> Dihydropteroate. 6-Hydroxymethyl-7,8-dihydropterin diphosphate + 4-Aminobenzoate <=> Diphosphate + Dihydropteroate (R03067, EC 2.5.1.15). Catalysed by 2-amino-4-hydroxy-6-hydroxymethyldihydropteridine diphosphokinase / dihydropteroate synthase: 105121755.
11. Dihydropteroate <=> Dihydrofolate. ATP + Dihydropteroate + L-Glutamate <=> ADP + Orthophosphate + Dihydrofolate (R02237, EC 6.3.2.12, 6.3.2.17). Catalysed by folylpolyglutamate synthase: DFC (105127647), 105131734, 105133668, 105133773; dihydrofolate synthase: GLA1 (105113451).
12. Dihydrofolate <=> Tetrahydrofolate. Tetrahydrofolate + NAD+ <=> Dihydrofolate + NADH + H+ (R00936, EC 1.5.1.3). Catalysed by dihydrofolate reductase / thymidylate synthase: 105134685, 105142240, 105142730. Alternatively: Tetrahydrofolate + NADP+ <=> Dihydrofolate + NADPH + H+ (R00939, EC 1.5.1.3). Catalysed by dihydrofolate reductase / thymidylate synthase: 105134685, 105142240, 105142730.

Pentose phosphate pathway (Pentose phosphate cycle) (module M00004, complete in this genome):
1. beta-D-Glucose 6-phosphate <=> D-Glucono-1,5-lactone 6-phosphate. beta-D-Glucose 6-phosphate + NADP+ <=> D-Glucono-1,5-lactone 6-phosphate + NADPH + H+ (R02736, EC 1.1.1.363, 1.1.1.49). Catalysed by glucose-6-phosphate 1-dehydrogenase: 105115108, 105115140, 105116615, 105123046, 105125192, 105133723, 105140190. Alternatively: beta-D-Glucose 6-phosphate + NAD+ <=> D-Glucono-1,5-lactone 6-phosphate + NADH + H+ (R10907, EC 1.1.1.363). Catalysed by glucose-6-phosphate 1-dehydrogenase: 105115108, 105115140, 105116615, 105123046, 105125192, 105133723, 105140190.
2. D-Glucono-1,5-lactone 6-phosphate <=> 6-Phospho-D-gluconate. D-Glucono-1,5-lactone 6-phosphate + H2O <=> 6-Phospho-D-gluconate (R02035, EC 3.1.1.31). Catalysed by 6-phosphogluconolactonase: 105116199, PGL1 (105121734), 105139099, 105139797, 105139798.
3. 6-Phospho-D-gluconate <=> D-Ribulose 5-phosphate. 6-Phospho-D-gluconate + NADP+ <=> D-Ribulose 5-phosphate + CO2 + NADPH + H+ (R01528, EC 1.1.1.44). Catalysed by 6-phosphogluconate dehydrogenase: 105116230, 105123305, 105124301, 105127373. Alternatively: 6-Phospho-D-gluconate + NAD+ <=> D-Ribulose 5-phosphate + CO2 + NADH + H+ (R10221, EC 1.1.1.343). Catalysed by 6-phosphogluconate dehydrogenase: 105116230, 105123305, 105124301, 105127373.
4. D-Ribulose 5-phosphate <=> D-Xylulose 5-phosphate. Reaction R01529 (105110563, RPE), as in step 13 of module M00165.
5. From the product of step 3: D-Ribulose 5-phosphate <=> D-Ribose 5-phosphate. Reaction R01056 (105110811, 105111918, 105124634, 105127592, 105127593, EMB3119, 105132973, 105135496, 105136785), as in step 12 of module M00165.
6. D-Ribose 5-phosphate + D-Xylulose 5-phosphate <=> Sedoheptulose 7-phosphate + D-Glyceraldehyde 3-phosphate. Reaction R01641 (105120798, 105132364, 105137116), as in step 11 of module M00165.
7. Sedoheptulose 7-phosphate + D-Glyceraldehyde 3-phosphate <=> D-Erythrose 4-phosphate + D-Fructose 6-phosphate. Reaction R08575 (105121364, 105123107, 105133779), as in step 9 of module M00165.
8. D-Erythrose 4-phosphate + D-Xylulose 5-phosphate <=> D-Fructose 6-phosphate + D-Glyceraldehyde 3-phosphate. Reaction R01067 (105120798, 105132364, 105137116), as in step 7 of module M00165.
9. D-Fructose 6-phosphate <=> alpha-D-Glucose 6-phosphate. alpha-D-Glucose 6-phosphate <=> D-Fructose 6-phosphate (R13199, EC 5.3.1.9). Catalysed by glucose-6-phosphate isomerase: PGI1 (105120419), 105123859.
10. alpha-D-Glucose 6-phosphate <=> beta-D-Glucose 6-phosphate (R02739, EC 5.1.3.15, 5.3.1.9). Catalysed by glucose-6-phosphate 1-epimerase: 105109951, 105117129, 105122877, 105124799, 105126603, 105127368, 105132685, 105139257; glucose-6-phosphate isomerase: PGI1, 105123859.

Valine/isoleucine biosynthesis, pyruvate => valine / 2-oxobutanoate => isoleucine (module M00019, complete in this genome):
1. Pyruvate <=> (S)-2-Acetolactate. (S)-2-Acetolactate + CO2 <=> 2 Pyruvate (R00226, EC 2.2.1.6). Catalysed by acetolactate synthase I/II/III large subunit: 105125305, 105139417; acetolactate synthase I/III small subunit: 105111574, 105115049, 105118431, 105141928.
2. (S)-2-Acetolactate <=> 3-Hydroxy-3-methyl-2-oxobutanoic acid (R05071, EC 1.1.1.86). Catalysed by ketol-acid reductoisomerase: 105109507, 105109508, 105128032, 105138867.
3. 3-Hydroxy-3-methyl-2-oxobutanoic acid => (R)-2,3-Dihydroxy-3-methylbutanoate. (R)-2,3-Dihydroxy-3-methylbutanoate + NADP+ <=> 3-Hydroxy-3-methyl-2-oxobutanoic acid + NADPH + H+ (R04440, EC 1.1.1.86). Catalysed by ketol-acid reductoisomerase: 105109507, 105109508, 105128032, 105138867.
  Alternative to steps 2-3: (S)-2-Acetolactate => (R)-2,3-Dihydroxy-3-methylbutanoate. (R)-2,3-Dihydroxy-3-methylbutanoate + NADP+ <=> (S)-2-Acetolactate + NADPH + H+ (R04439, EC 1.1.1.86). Catalysed by ketol-acid reductoisomerase: 105109507, 105109508, 105128032, 105138867.
4. (R)-2,3-Dihydroxy-3-methylbutanoate <=> 3-Methyl-2-oxobutanoic acid. (R)-2,3-Dihydroxy-3-methylbutanoate <=> 3-Methyl-2-oxobutanoic acid + H2O (R04441, EC 4.2.1.9). Catalysed by dihydroxy-acid dehydratase: 105122970, 105132581.
5. 3-Methyl-2-oxobutanoic acid <=> L-Valine. L-Valine + 2-Oxoglutarate <=> 3-Methyl-2-oxobutanoic acid + L-Glutamate (R01214, EC 2.6.1.42). Catalysed by branched-chain amino acid aminotransferase: 105109576, 105109590, 105120515, BCAT3 (105130491).
6. New starting compound: 2-Oxobutanoate <=> (S)-2-Aceto-2-hydroxybutanoate. Pyruvate + 2-Oxobutanoate <=> (S)-2-Aceto-2-hydroxybutanoate + CO2 (R08648, EC 2.2.1.6). Catalysed by acetolactate synthase I/II/III large subunit: 105125305, 105139417; acetolactate synthase I/III small subunit: 105111574, 105115049, 105118431, 105141928.
7. (S)-2-Aceto-2-hydroxybutanoate <=> (R)-3-Hydroxy-3-methyl-2-oxopentanoate (R05069, EC 1.1.1.86). Catalysed by ketol-acid reductoisomerase: 105109507, 105109508, 105128032, 105138867.
8. (R)-3-Hydroxy-3-methyl-2-oxopentanoate => (R)-2,3-Dihydroxy-3-methylpentanoate. (R)-2,3-Dihydroxy-3-methylpentanoate + NADP+ <=> (R)-3-Hydroxy-3-methyl-2-oxopentanoate + NADPH + H+ (R05068, EC 1.1.1.86). Catalysed by ketol-acid reductoisomerase: 105109507, 105109508, 105128032, 105138867.
9. (R)-2,3-Dihydroxy-3-methylpentanoate <=> (S)-3-Methyl-2-oxopentanoic acid. (R)-2,3-Dihydroxy-3-methylpentanoate <=> (S)-3-Methyl-2-oxopentanoic acid + H2O (R05070, EC 4.2.1.9). Catalysed by dihydroxy-acid dehydratase: 105122970, 105132581.
10. (S)-3-Methyl-2-oxopentanoic acid <=> L-Isoleucine. L-Isoleucine + 2-Oxoglutarate <=> (S)-3-Methyl-2-oxopentanoic acid + L-Glutamate (R02199, EC 2.6.1.42). Catalysed by branched-chain amino acid aminotransferase: 105109576, 105109590, 105120515, BCAT3.

Glycolysis (Embden-Meyerhof pathway), glucose => pyruvate (module M00001, complete in this genome):
1. alpha-D-Glucose <=> alpha-D-Glucose 6-phosphate. ATP + alpha-D-Glucose <=> ADP + alpha-D-Glucose 6-phosphate (R01786, EC 2.7.1.1). Catalysed by hexokinase: 105108362, 105113590, 105118217, HKL3 (105123790), HKL1 (105131016), HXK3 (105140106), 105140348.
2. alpha-D-Glucose 6-phosphate <=> D-Fructose 6-phosphate. Reaction R13199 (PGI1, 105123859), as in step 9 of module M00004.
3. D-Fructose 6-phosphate <=> D-Fructose 1,6-bisphosphate. ATP + D-Fructose 6-phosphate <=> ADP + D-Fructose 1,6-bisphosphate (R00756, EC 2.7.1.11). Catalysed by 6-phosphofructokinase 1: 105112424, 105113005, 105119831, 105122256, PFK5 (105123803), PFK4 (105124166), PFK2 (105136454).
4. D-Fructose 1,6-bisphosphate <=> Glycerone phosphate + D-Glyceraldehyde 3-phosphate. Reaction R01068 (105107922, 105124443, 105134479, 105134884, 105135520, 105136255, 105139261, FBA1, 105142818), as in step 5 of module M00165.
5. Glycerone phosphate <=> D-Glyceraldehyde 3-phosphate. Reaction R01015 (105127555, 105129687, 105133156, 105134517, 105138347, 105141298), as in step 4 of module M00165.
6. D-Glyceraldehyde 3-phosphate <=> 3-Phospho-D-glyceroyl phosphate. Reaction R01061 (105117879, GAPCP-2, 105119805, 105125366, 105137505, 105140173), as in step 3 of module M00165. Alternatively: Reaction R01063 (105110306, 105132106, 105132825, 105137219), as in step 3 of module M00165.
7. 3-Phospho-D-glyceroyl phosphate <=> 3-Phospho-D-glycerate. Reaction R01512 (105117793, 105117801, 105119970, 105120069, 105129720), as in step 2 of module M00165.
8. 3-Phospho-D-glycerate <=> 2-Phospho-D-glycerate. 2-Phospho-D-glycerate <=> 3-Phospho-D-glycerate (R01518, EC 5.4.2.11, 5.4.2.12). Catalysed by 2,3-bisphosphoglycerate-dependent phosphoglycerate mutase: 105112235, 105119615, 105127905, 105130260; 2,3-bisphosphoglycerate-independent phosphoglycerate mutase: 105112284, 105121814; 2,3-bisphosphoglycerate-dependent phosphoglycerate mutase: 105135836.
9. 2-Phospho-D-glycerate <=> Phosphoenolpyruvate. 2-Phospho-D-glycerate <=> Phosphoenolpyruvate + H2O (R00658, EC 4.2.1.11). Catalysed by enolase 1/2/3: ENO1 (105111745), LOS2 (105121784), 105131092, 105137596.
10. Phosphoenolpyruvate <=> Pyruvate. ATP + Pyruvate <=> ADP + Phosphoenolpyruvate (R00200, EC 2.7.1.40). Catalysed by pyruvate kinase: 105109018, PKP-BETA1 (105109059), 105109381, 105115254, 105116173, 105118305, 105121596, 105121777, 105125505, 105126070, 105127690, PKP3 (105128316), 105129776, 105130003, 105131701, 105132498, 105141148, 105142288.

Lycopene biosynthesis, geranylgeranyl-PP => lycopene (module M00097, complete in this genome):
1. Geranylgeranyl diphosphate <=> Prephytoene diphosphate. 2 Geranylgeranyl diphosphate <=> Diphosphate + Prephytoene diphosphate (R02065, EC 2.5.1.32). Catalysed by 15-cis-phytoene synthase: 105115482, 105126114, 105126895, 105131475, 105135232, 105142349.
2. Prephytoene diphosphate <=> 15-cis-Phytoene. Prephytoene diphosphate <=> Diphosphate + 15-cis-Phytoene (R04218, EC 2.5.1.32). Catalysed by 15-cis-phytoene synthase: 105115482, 105126114, 105126895, 105131475, 105135232, 105142349.
3. 15-cis-Phytoene <=> 15,9'-dicis-Phytofluene. 15-cis-Phytoene + Plastoquinone <=> 15,9'-dicis-Phytofluene + Plastoquinol (R09653, EC 1.3.5.5). Catalysed by 15-cis-phytoene desaturase: PDS3 (105107692).
4. 15,9'-dicis-Phytofluene <=> 9,15,9'-tricis-zeta-Carotene. 15,9'-dicis-Phytofluene + Plastoquinone <=> 9,15,9'-tricis-zeta-Carotene + Plastoquinol (R09654, EC 1.3.5.5). Catalysed by 15-cis-phytoene desaturase: PDS3.
5. 9,15,9'-tricis-zeta-Carotene <=> 9,9'-dicis-zeta-Carotene (R09655, EC 5.2.1.12). Catalysed by zeta-carotene isomerase: Z-ISO (105107708).
6. 9,9'-dicis-zeta-Carotene <=> 7,9,9'-tricis-Neurosporene. 9,9'-dicis-zeta-Carotene + Quinone <=> 7,9,9'-tricis-Neurosporene + Hydroquinone (R09656, EC 1.3.5.6). Catalysed by zeta-carotene desaturase: 105111905, ZDS (105131258).
7. 7,9,9'-tricis-Neurosporene <=> 7,9,7',9'-tetracis-Lycopene. 7,9,9'-tricis-Neurosporene + Quinone <=> 7,9,7',9'-tetracis-Lycopene + Hydroquinone (R09658, EC 1.3.5.6). Catalysed by zeta-carotene desaturase: 105111905, ZDS.
8. 7,9,7',9'-tetracis-Lycopene <=> Lycopene (R07512, EC 5.2.1.13). Catalysed by prolycopene isomerase: 105141575.
9. From the product of step 2: 15-cis-Phytoene <=> all-trans-Phytofluene. Reaction R09692. No gene is listed for this step.
10. all-trans-Phytofluene <=> all-trans-zeta-Carotene. all-trans-Phytofluene + Acceptor <=> all-trans-zeta-Carotene + Reduced acceptor (R04787, EC 1.3.5.5). Catalysed by 15-cis-phytoene desaturase: PDS3.
11. all-trans-zeta-Carotene <=> all-trans-Neurosporene. all-trans-zeta-Carotene + Reduced acceptor + Oxygen <=> all-trans-Neurosporene + 2 H2O + Acceptor (R04798, EC 1.3.5.6). Catalysed by zeta-carotene desaturase: 105111905, ZDS.
12. all-trans-Neurosporene <=> Lycopene. all-trans-Neurosporene + Reduced acceptor + Oxygen <=> Lycopene + Acceptor + 2 H2O (R04800, EC 1.3.5.6). Catalysed by zeta-carotene desaturase: 105111905, ZDS.

Photorespiration (module M00532, complete in this genome):
1. D-Ribulose 1,5-bisphosphate <=> 2-Phosphoglycolate + 3-Phospho-D-glycerate. D-Ribulose 1,5-bisphosphate + Oxygen <=> 3-Phospho-D-glycerate + 2-Phosphoglycolate (R03140, EC 4.1.1.39). Catalysed by ribulose-bisphosphate carboxylase large chain: 105121653, rbcL; ribulose-bisphosphate carboxylase small chain: 105119284, 105123372, 105132993, 105139274.
2. 2-Phosphoglycolate <=> Glycolate. 2-Phosphoglycolate + H2O <=> Glycolate + Orthophosphate (R01334, EC 3.1.3.18). Catalysed by phosphoglycolate phosphatase: 105113405, 105118618, 105119070, 105136471.
3. Glycolate + Oxygen <=> Glyoxylate + Hydrogen peroxide (R00475, EC 1.1.3.15). Catalysed by (S)-2-hydroxy-acid oxidase: 105113810, 105129258, 105133246, 105133982, 105133984.
